lipid A-core biosynthesis (E. coli K-12) in an organism or community that the file does not name
Subsystem of 382_genome (pavan-kumar-s/community_modelling), a genome-scale metabolic model of an organism or community that the file does not name. It holds 5 reactions and 5 genes.

reaction | equation | compartment | EC | gene rule | PMID
UDPglucose:lipopolysaccharide glucosyltransferase | UDP + D-Glucosyllipopolysaccharide → UDP-glucose + LPS | cytosol | 2.4.1.58 | NODE_1_2348428_2347502 or NODE_1_2346717_2345758 | -
RXN0-5120 | UDP-glucose + heptosyl-heptosyl-kdo2-lipidA ⇌ UDP + Rc LPS | cytosol | 2.4.1.58 | NODE_1_2348428_2347502 or NODE_1_2346717_2345758 | -
UDPglucose:arylamine N-D-glucosyltransferase | UDP + alpha-D-Glucosyllipopolysaccharide → UDP-glucose + LPS | cytosol | 2.4.1.73 | NODE_1_2349527_2348514 or NODE_1_2348428_2347502 or NODE_1_2346717_2345758 | -
UDP-N-acetyl-D-glucosamine:lipopolysaccharide N-acetylglucosaminyltransferase | UDP + N-Acetyl-D-glucosaminyllipopolysaccharide → UDP-N-acetylglucosamine + LPS | cytosol | 2.4.1.56 | - | -
UDPgalactose:lipopolysaccharide 3-alpha-D-galactosyltransferase | UDP + 3-alpha-D-Galactosyl-[lipopolysaccharide glucose] → UDP-galactose + LPS | cytosol | 2.4.1.44 | NODE_1_2349527_2348514 or NODE_1_2348449_2347502 or NODE_1_2346702_2345752 | -